One subsystem of Generated from BioCyc Pathway/Genome Database (bernardnguyen/RetSynth), a genome-scale metabolic model of an organism or community that the file does not name: 5 reactions and 5 genes.

reaction | equation | compartment | EC | gene rule | PMID
RXN-15249 | N5-phenyl-L-glutamine + oxygen + NADH + H+ → gamma-glutamylanilide diol + NAD+ | CCO-CYTOSOL | 1.14.12.- | G-12078 and G-12076 and G-12077 | -
RXN-15250 | gamma-glutamylanilide diol + H2O → 1-aminocyclohexa-3,5-diene-1,2-diol + L-glutamate | CCO-CYTOSOL | - | G-12080 | -
RXN-15248 | 1-aminocyclohexa-3,5-diene-1,2-diol → catechol + ammonium | CCO-CYTOSOL | - | - | -
L-glutamate---aniline ligase | ATP + L-glutamate + aniline → ADP + phosphate + N5-phenyl-L-glutamine | CCO-CYTOSOL | - | G-12079 | -
RXN-15251 | N5-phenyl-L-glutamine + H2O → L-glutamate + aniline + H+ | CCO-CYTOSOL | - | G-12080 | -

Genes: G-12078, G-12076, G-12077, G-12080, G-12079

Subsystem: aniline degradation